210007.7 (emmamglass/PATHGENN): Riboflavin metabolism
Organism: Streptococcus mutans UA159
5 reactions and 10 genes.
The model file names no subsystems; reactions are grouped by the subsystem or pathway that their identifiers have in BiGG, VMH, KEGG or MetaCyc, so a group may be only a fragment of its pathway.
Gene identifiers with a prefix, such as hmn:HM131_02740, appear to be sequence matches in KEGG and can belong to other species.

reaction | equation | compartment | EC | gene rule | PMID
5-amino-6-(5-phosphoribitylamino)uracil phosphatase | H2O + 5-Amino-6--5-phosphoribitylaminouracil -> 4--1-D-Ribitylamino-5-aminouracil + Phosphate | cytosol | 3.1.3.-, 3.1.3.104 | hmn:HM131_02740 or bco:Bcell_4192 or pof:GS400_19460 or ssah:HSISS4_00894 or spat:A0O21_04235 or lao:AOX59_18145 or pchi:PC41400_25605 or smu:SMU_406c | -
FAD nucleotidohydrolase | FAD + H2O -> FMN + AMP + 2 H+ | cytosol | 3.6.1.18, 3.6.1.9 | - | -
Fmn Hydrolase | H2O + FMN -> Phosphate + H+ + Riboflavin | cytosol | 3.1.3.-, 3.1.3.102, 3.1.3.2 | ssah:HSISS4_00894 or spat:A0O21_04235 | -
ATP:riboflavin 5'-phosphotransferase | ATP + Riboflavin <-> ADP + FMN | cytosol | 2.7.1.26 | sbr:SY1_23010 or smu:SMU_1143c | -
ATP:FMN adenylyltransferase | ATP + FMN -> PPi + FAD | cytosol | 2.7.7.2 | sbr:SY1_23010 or smu:SMU_1143c | -